Hyphomicrobium-nitrativorans (paromita98/RECONSTRUCTION-OF-GENOME-SCALE-METABOLIC-MODEL): glucosinolate biosynthesis from hexahomomethionine
Organism: Hyphomicrobium nitrativorans
7 reactions and 5 genes.

- H2O + L-Cysteine → Pyruvate + H+ + NH3 + H2S in the cytosol. L-Cysteine hydrogen-sulfide-lyase (deaminating; pyruvate-forming) (EC 4.4.1.13, 4.4.1.6, 4.4.1.8), encoded by NC_022997_1_1710627_1709488 or NC_022997_1_2650737_2651879 or NC_022997_1_3012659_3011397 or NC_022997_1_465481_464360. KEGG R00782; MetaNetX MNXR96994.
- H2O + L-Cystine ⇌ Pyruvate + NH3 + Thiocysteine in the cytosol. L-Cystine L-Cysteine-lyase (deaminating) (EC 4.4.1.13, 4.4.1.6, 4.4.1.8), encoded by NC_022997_1_1710627_1709488 or NC_022997_1_2650737_2651879 or NC_022997_1_3012659_3011397 or NC_022997_1_465481_464360. KEGG R02408; MetaNetX MNXR96943.
- H2O + Cystathionine → Pyruvate + NH3 + Homocysteine in the cytosol. Cystathionine L-homocysteine-lyase (deaminating) (EC 4.4.1.13, 4.4.1.6, 4.4.1.8), encoded by NC_022997_1_2650689_2651870.
- H2O + Selenocystathionine → Pyruvate + NH3 + Selenohomocysteine in the cytosol. Selenocystathionine L-homocysteine-lyase (deaminating) (EC 4.4.1.13, 4.4.1.6, 4.4.1.8), encoded by NC_022997_1_2650689_2651870. KEGG R04941; MetaNetX MNXR104316.
- H+ + H2O + S-Alkyl-L-cysteine → Pyruvate + NH3 + Alkyl thiol in the cytosol. S-Alkyl-L-cysteine alkylthiol-lyase (deaminating) (EC 4.4.1.13, 4.4.1.6, 4.4.1.8), encoded by NC_022997_1_2650689_2651870. KEGG R02953; MetaNetX MNXR107849.
- H+ + H2O + S-Aryl-L-cysteine → Pyruvate + NH3 + RSH in the cytosol. RS-CH2-CH(NH3+)COO- thiol-lyase (deaminating) (EC 4.4.1.13, 4.4.1.6, 4.4.1.8), encoded by NC_022997_1_2650689_2651870. KEGG R03528; MetaNetX MNXR108231.
- H2O + (2R)-2-azaniumyl-4-{[(2R)-2-azaniumyl-2-carboxylatoethyl]sulfanyl}butanoate → Pyruvate + NH3 + Homocysteine in the cytosol. L-cystathionine L-homocysteine-lyase (deaminating; pyruvate-forming) (EC 4.4.1.13, 4.4.1.6, 4.4.1.8), encoded by NC_022997_1_2650689_2651870.